One subsystem of GCA_003086385 (mjrimon/Sulfolobus-panGEM), a genome-scale metabolic model of an organism or community that the file does not name: 5 reactions.
The model file names no subsystems; reactions are grouped by the subsystem or pathway that their identifiers have in BiGG, VMH, KEGG or MetaCyc, so a group may be only a fragment of its pathway.

reaction | equation | compartment | EC | gene rule | PMID
2-phospho-D-glycerate hydro-lyase (phosphoenolpyruvate-forming) | 2-Phospho-D-glycerate <=> H2O + Phosphoenolpyruvate | cytosol | 4.2.1.11 | - | -
alpha-D-Glucose 1-phosphate 1,6-phosphomutase | Glucose-1-phosphate <=> D-glucose-6-phosphate | cytosol | 5.4.2.2, 5.4.2.5 | - | -
D-glyceraldehyde-3-phosphate aldose-ketose-isomerase | Glyceraldehyde3-phosphate <=> Glycerone-phosphate | cytosol | 5.3.1.1 | - | -
D-Glyceraldehyde-3-phosphate:NAD+ oxidoreductase(phosphorylating) | NAD + Phosphate + Glyceraldehyde3-phosphate <=> H+ + NADH + 1,3-Bisphospho-D-glycerate | cytosol | 1.2.1.12 | - | -
ATP:3-phospho-D-glycerate 1-phosphotransferase | ATP + 3-Phosphoglycerate <=> ADP + 1,3-Bisphospho-D-glycerate | cytosol | 2.7.2.3 | - | -

Subsystem: Glycolysis / Gluconeogenesis